B_thetaiotaomicron_VPI5482 (cumbof/muODE): L-valine biosynthesis
Organism: an organism or community that the file does not name
15 reactions and 3 genes.

1. L-Leucine:2-oxoglutarate aminotransferase (rxn00806_c0), EC 2.6.1.42
   2-Oxoglutarate + L-Leucine <-> L-Glutamate + 4MOP  (cytosol)
   Genes: NC_004663_1_3994

2. L-Valine:2-oxoglutarate aminotransferase (rxn00903_c0), EC 2.6.1.42
   2-Oxoglutarate + L-Valine <-> L-Glutamate + 3-Methyl-2-oxobutanoate  (cytosol)
   Genes: NC_004663_1_3994

3. L-Isoleucine:2-oxoglutarate aminotransferase (rxn01575_c0), EC 2.6.1.42
   2-Oxoglutarate + L-Isoleucine <-> L-Glutamate + 3MOP  (cytosol)
   Genes: NC_004663_1_3994

4. 2,3-Dihydroxy-3-methylbutanoate hydro-lyase (rxn00898_c0), EC 4.2.1.9
   2,3-Dihydroxy-isovalerate -> H2O + 3-Methyl-2-oxobutanoate  (cytosol)
   Genes: NC_004663_1_2135

5. (R)-2,3-Dihydroxy-3-methylbutanoate hydro-lyase (rxn15467_c0), EC 4.2.1.9
   (2R)-2,3-dihydroxy-3-methylbutanoate -> H2O + 3-Methyl-2-oxobutanoate  (cytosol)
   Genes: NC_004663_1_2135

6. pyruvate:pyruvate acetaldehydetransferase (decarboxylating) (rxn00003_c0), EC 2.2.1.6
   2 Pyruvate + H+ -> CO2 + ALCTT  (cytosol)
   Genes: NC_004663_1_2134

7. 2-Acetolactate pyruvate-lyase (carboxylating) (rxn02185_c0), EC 2.2.1.6
   ALCTT + TPP <-> Pyruvate + 2-Hydroxyethyl-ThPP  (cytosol)
   Genes: NC_004663_1_2134

8. pyruvate:thiamin diphosphate acetaldehydetransferase (decarboxylating) (rxn00011_c0), EC 2.2.1.6
   Pyruvate + H+ + TPP -> CO2 + 2-Hydroxyethyl-ThPP  (cytosol)
   Genes: NC_004663_1_2134

9. (S)-2-Aceto-2-hydroxybutanoate pyruvate-lyase (carboxylating) (rxn03194_c0), EC 2.2.1.6
   2-Hydroxyethyl-ThPP + 2-Oxobutyrate <-> TPP + 2-Aceto-2-hydroxybutanoate  (cytosol)
   Genes: NC_004663_1_2134

10. (S)-2-Acetolactate pyruvate-lyase (carboxylating) (rxn15491_c0), EC 2.2.1.6
   TPP + (2S)-2-hydroxy-2-methyl-3-oxobutanoate <-> Pyruvate + 2-Hydroxyethyl-ThPP  (cytosol)
   Genes: NC_004663_1_2134

11. pyruvate:2-oxobutanoate acetaldehydetransferase (decarboxylating) (rxn08043_c0), EC 2.2.1.6
   Pyruvate + H+ + 2-Oxobutyrate -> CO2 + 2-Aceto-2-hydroxybutanoate  (cytosol)
   Genes: NC_004663_1_2134

12. ketol-acid reductoisomerase (2-Acetolactate) (rxn08764_c0), EC 1.1.1.383
   H+ + NADPH + 2-Aceto-2-hydroxybutanoate <-> NADP + 2,3-Dihydroxy-3-methylvalerate  (cytosol)

13. (R)-2,3-Dihydroxy-3-methylpentanoate hydro-lyase (rxn03437_c0), EC 4.2.1.9
   2,3-Dihydroxy-3-methylvalerate -> H2O + 3MOP  (cytosol)
   Genes: NC_004663_1_2135

14. dihydroxy-acid dehydratase (2,3-dihydroxy-3-methylpentanoate) (rxn09889_c0), EC 4.2.1.9
   2,3-Dihydroxy-3-methylvalerate -> H2O + (R)-2-Oxo-3-methylpentanoate  (cytosol)
   Genes: NC_004663_1_2135

15. pyruvate:pyruvate acetaldehydetransferase (decarboxylating) (rxn15021_c0), EC 2.2.1.6
   2 Pyruvate + H+ -> CO2 + (2S)-2-hydroxy-2-methyl-3-oxobutanoate  (cytosol)
   Genes: NC_004663_1_2134

Genes: NC_004663_1_2134, NC_004663_1_3994, NC_004663_1_2135